Unnamed model - D-glucose (YanfeiZhang1208/Gear-shifting): Exchange and demand reactions
Organism: Saccharolobus solfataricus
78 reactions.

Boundary reactions, extracellular, both ways: Arabinan; Ca2+; Na+; cellulose; Dextrin C12H20O10; melezitose; Starch C12H20O10; xylan; Co2+; Cu2+; Fe3+; nitrate; xanthine; CO2; H+; H2O; carbon_monoxide; chloride; oxygen; (1,4)-beta-xylobiose; (R)-acetoin; (S)-lactic_acid; D-arabinofuranose; D-fucose; D-mannose; L-alanine; L-arabinobiose; L-Arabinofuranose; L-arginine; L-asparagine; L-aspartate; L-fucopyranose; L-glutamate; L-histidine; L-isoleucine; L-leucine; L-methionine; L-phenylalanine; L-proline; L-serine; L-threonine; L-valine; N-acetyl-L-glutamate; Acetone; alpha-D-xylopyranose; beta-D-fructofuranose; beta-D-galactose; beta-D-glucose; beta-maltose; carbonic_acid; cellobiose; citric_acid; ethanol; glycine; inosine; isopropanol; lactose; lactulose; maltotriose; melibiose; n-propanol; Phenol; raffinose; succinic_acid; sucrose; trehalose; ammonium; hydrogen_sulfide; sulfate; dihydrogen_phosphate; phosphate.
Boundary reactions, cytosol, leaves the system: 4-nitrophenol; 5-deoxy-alpha-ribose_1-phosphate; D-ribose-5-phosphate; D-sedoheptulose-7-phosphate; D-xylulose-5-phosphate; Dialurate; Urea CH4N2O.